# De Novo Triacylglycerol Biosynthesis TG(24:0/20:3(8Z,11Z,14Z)/18:3(9Z,12Z,15Z)) (SMP0037026, PW037928)

Organism: Homo sapiens
Category: Metabolic

## Summary
A triglyceride (TG, triacylglycerol, TAG, or triacylglyceride) is an ester derived from glycerol and three fatty acids. Triglycerides are the main constituents of body fat in humans and other animals, as well as vegetable fat. They are also present in the blood to enable the bidirectional transference of adipose fat and blood glucose from the liver, and are a major component of human skin oils. (Wikipedia) De novo biosynthesis of triglycerides is also known as the phosphatidic acid pathway, and it is mainly associated with the liver and adipose tissue. All membrane-localized enzymes are coloured dark green in the image. First, dihydroxyacetone phosphate (or glycerone phosphate) from glycolysis is used by the cytosolic enzyme glycerol-3-phosphate dehydrogenase [NAD(+)] to synthesize sn-glycerol 3-phosphate. Second, the mitochondrial outer membrane enzyme glycerol-3-phosphate acyltransferase esterifies an acyl-group to the sn-1 position of sn-glycerol 3-phosphate to form 1-acyl-sn-glycerol 3-phosphate (lysophosphatidic acid or LPA). The next three steps are localized to the endoplasmic reticulum membrane. The enzyme 1-acyl-sn-glycerol-3-phosphate acyltransferase converts LPA into phosphatidic acid (1,2-diacyl-sn-glycerol 3-phosphate) by esterifying an acyl-group to the sn-2 position of the glycerol backbone. Next, magnesium-dependent phosphatidate phosphatase catalyzes the conversion of phosphatidic acid into diacylglycerol. Last, the enzyme diacylglycerol O-acyltransferase synthesizes triacylglycerol from diacylglycerol and a fatty acyl-CoA.

## Reactions and transport
1. NADH + Dihydroxyacetone phosphate + Hydrogen Ion => NAD + Glycerol 3-phosphate; catalysed by Glycerol-3-phosphate dehydrogenase [NAD(+)], cytoplasmic (GPD1)
2. Tetracosanoyl-CoA + Glycerol 3-phosphate => Coenzyme A + LPA(24:0/0:0); catalysed by Glycerol-3-phosphate acyltransferase 1, mitochondrial (GPAM)
3. Dihomo-gamma-Linolenoyl-CoA + LPA(24:0/0:0) => Coenzyme A + PA(24:0/20:3(8Z,11Z,14Z)); catalysed by 1-acyl-sn-glycerol-3-phosphate acyltransferase alpha (AGPAT1)
4. Water + PA(24:0/20:3(8Z,11Z,14Z)) => DG(24:0/20:3(8Z,11Z,14Z)/0:0) + Phosphate; catalysed by Phosphatidate phosphatase LPIN1 (LPIN1)
5. alpha-Linolenoyl-CoA + DG(24:0/20:3(8Z,11Z,14Z)/0:0) => Coenzyme A + TG(24:0/20:3(8Z,11Z,14Z)/18:3(9Z,12Z,15Z)); catalysed by Diacylglycerol O-acyltransferase 1 (DGAT1)

## Linked pathways
Glycolysis via Dihydroxyacetone phosphate

## Proteins
Glycerol-3-phosphate acyltransferase 1, mitochondrial (GPAM, Q9HCL2); Glycerol-3-phosphate dehydrogenase [NAD(+)], cytoplasmic (GPD1, P21695); 1-acyl-sn-glycerol-3-phosphate acyltransferase alpha (AGPAT1, Q99943); Diacylglycerol O-acyltransferase 1 (DGAT1, O75907); Phosphatidate phosphatase LPIN1 (LPIN1, Q14693)

## Metabolites
Coenzyme A; DG(24:0/20:3(8Z,11Z,14Z)/0:0); Dihomo-gamma-Linolenoyl-CoA; Dihydroxyacetone phosphate; Glycerol 3-phosphate; Hydrogen Ion; LPA(24:0/0:0); NAD; NADH; PA(24:0/20:3(8Z,11Z,14Z)); Phosphate; TG(24:0/20:3(8Z,11Z,14Z)/18:3(9Z,12Z,15Z)); Tetracosanoyl-CoA; Water; alpha-Linolenoyl-CoA

## References
PMID 18238778, PMID 21873652, PMID 16214399, PMID 8944226, PMID 24549054, PMID 7772607, PMID 14702039, PMID 17974005